Cardiolipin Biosynthesis CL(i-14:0/i-15:0/24:0/i-24:0) (PW538445)

Organism: Mus musculus
Category: Metabolic
Propagated by homology from PW449783

Reactions among these elements
1. Dihydroxyacetone phosphate + NADH => Glycerol 3-phosphate + NAD; enzyme: Glycerol-3-phosphate dehydrogenase [NAD(+)], cytoplasmic (Gpd1)
2. Isotetradecanoyl-CoA + Glycerol 3-phosphate => Coenzyme A + LysoPA(i-14:0/0:0); enzyme: Glycerol-3-phosphate acyltransferase
3. LysoPA(i-14:0/0:0) + Isopentadecanoyl-CoA => PA(i-14:0/i-15:0) + Coenzyme A; enzyme: 1-Acyl-sn-glycerol-3-phosphate acyltransferase epsilon
4. Cytidine triphosphate + PA(i-14:0/i-15:0) => Pyrophosphate + CDP-DG(i-14:0/i-15:0); enzyme: Phosphatidate cytidylyltransferase 2
5. CDP-DG(i-14:0/i-15:0) + Glycerol 3-phosphate => PGP(i-14:0/i-15:0) + Cytidine monophosphate; enzyme: CDP-diacylglycerol--glycerol-3-phosphate 3-phosphatidyltransferase, mitochondrial

Proteins
Glycerol-3-phosphate dehydrogenase [NAD(+)], cytoplasmic (Gpd1, P13707); Glycerol-3-phosphate dehydrogenase [NAD(+)], cytoplasmic (Gpd1, Q5DTS5); 1-Acyl-sn-glycerol-3-phosphate acyltransferase epsilon (Agpat5, Q9D1E8); 1-acyl-sn-glycerol-3-phosphate acyltransferase epsilon (Agpat5, Q8CGN6); Phosphatidate cytidylyltransferase 2 (Cds2, Q99L43); Phosphatidate cytidylyltransferase 2 (Cds2, Q6NSU1); CDP-diacylglycerol--glycerol-3-phosphate 3-phosphatidyltransferase, mitochondrial (Pgs1, Q8BHF7); CDP-diacylglycerol--glycerol-3-phosphate 3-phosphatidyltransferase, mitochondrial (Pgs1, Q8R4R7); Phosphatidylglycerophosphatase and protein-tyrosine phosphatase 1 (Ptpmt1, Q66GT5); Phosphatidylglycerophosphatase and protein-tyrosine phosphatase 1 (Ptpmt1, Q9D622); Glycerol-3-phosphate acyltransferase; Cardiolipin synthase

Genes in the diagram
Gpam, Crls1

Metabolites
CDP-DG(i-14:0/i-15:0); Coenzyme A; Cytidine monophosphate; Cytidine triphosphate; Dihydroxyacetone phosphate; Glycerol 3-phosphate; Hydrogen Ion; Isopentadecanoyl-CoA; Isotetradecanoyl-CoA; LysoPA(i-14:0/0:0); NAD; NADH; PA(i-14:0/i-15:0); PG(16:0/16:0); PGP(i-14:0/i-15:0); Phosphate; Pyrophosphate; Water

Summary
Cardiolipin (CL) is an important component of the inner mitochondrial membrane where it constitutes about 20% of the total lipid composition. It is essential for the optimal function of numerous enzymes that are involved in mitochondrial energy metabolism (Wikipedia). Cardiolipin biosynthesis occurs mainly in the mitochondria, but there also exists an alternative synthesis route for CDP-diacylglycerol that takes place in the endoplasmic reticulum. This second route may supplement this pathway. All membrane-localized enzymes are coloured dark green in the image. First, dihydroxyacetone phosphate (or glycerone phosphate) from glycolysis is used by the cytosolic enzyme glycerol-3-phosphate dehydrogenase [NAD(+)] to synthesize sn-glycerol 3-phosphate. Second, the mitochondrial outer membrane enzyme glycerol-3-phosphate acyltransferase esterifies an acyl-group to the sn-1 position of sn-glycerol 3-phosphate to form 1-acyl-sn-glycerol 3-phosphate (lysophosphatidic acid or LPA). Third, the enzyme 1-acyl-sn-glycerol-3-phosphate acyltransferase converts LPA into phosphatidic acid (PA or 1,2-diacyl-sn-glycerol 3-phosphate) by esterifying an acyl-group to the sn-2 position of the glycerol backbone. PA is then transferred to the inner mitochondrial membrane to continue cardiolipin synthesis. Fourth, magnesium-dependent phosphatidate cytidylyltransferase catalyzes the conversion of PA into CDP-diacylglycerol. Fifth, CDP-diacylglycerol--glycerol-3-phosphate 3-phosphatidyltransferase synthesizes phosphatidylglycerophosphate (PGP). Sixth, phosphatidylglycerophosphatase and protein-tyrosine phosphatase dephosphorylates PGP to form phosphatidylglycerol (PG). Last, cardiolipin synthase catalyzes the synthesis of cardiolipin by transferring a phosphatidyl group from a second CDP-diacylglycerol to PG. It requires a divalent metal cation cofactor.